blankName (saracardoso/Metabolic_Models): Transport reactions (part 17 of 21)
Organism: Homo sapiens
4034 reactions and 586 genes.

3187. Transport of Decadienoyl Carnitine
   Decadienoyl Carnitine [extracellular] -> Decadienoyl Carnitine [cytosol] Closed in the default model.

3188. Transport of Isovaleryl Carnitine
   Isovaleryl Carnitine [extracellular] -> Isovaleryl Carnitine [cytosol] Closed in the default model.

3189. Transport of Tetradecadienoyl Carnitine
   Tetradecadienoyl Carnitine [extracellular] -> Tetradecadienoyl Carnitine [cytosol] Closed in the default model.

3190. Transport of Tetradecenoyl Carnitine
   Tetradecenoyl Carnitine [extracellular] -> Tetradecenoyl Carnitine [cytosol] Closed in the default model.

3191. Intracellular Transport for Benzoyl-Glycine
   hippurate [mitochondria] <-> hippurate [cytosol]

3192. Transport of Hippurate (Benzoylglycine), Extracellular
   hippurate [cytosol] <-> hippurate [extracellular]

3193. Transport of Phenylacetylglycine, Mitochondrial
   phenylacetylglycine [mitochondria] -> phenylacetylglycine [cytosol] Closed in the default model.

3194. Transport of phenylacetylglycine
   phenylacetylglycine [cytosol] -> phenylacetylglycine [extracellular]
   Evidence: PMID 19072164 Closed in the default model.

3195. Transport of Hexanoate (N-C6:0), Mitochondrial
   Hexanoate (N-C6:0) [mitochondria] -> Hexanoate (N-C6:0) [cytosol] Closed in the default model.

3196. Transport of Hexanoate (N-C6:0), Extracellular
   Hexanoate (N-C6:0) [cytosol] -> Hexanoate (N-C6:0) [extracellular] Closed in the default model.

3197. Transport of Hexanoate (N-C6:0), Peroxisome
   Hexanoate (N-C6:0) [peroxisome] -> Hexanoate (N-C6:0) [cytosol] Closed in the default model.

3198. Intracellular Transport of Pacald
   phenylacetaldehyde [cytosol] -> phenylacetaldehyde [mitochondria] Closed in the default model.

3199. Transport of Homocystine
   L-Homocystine [cytosol] <-> L-Homocystine [extracellular]

3200. 3-Methoxytyramine Secretion via Secretory Vesicle (ATP Driven)
   3 3-methoxytyramine [cytosol] + 2 ATP [cytosol] + 2 H2O [cytosol] -> 2 ADP [cytosol] + 2 H+ [cytosol] + 2 Pi [cytosol] + 3 3-methoxytyramine [extracellular]
   Evidence: PMID 21749716

3201. Homocysteine Transport, Extracellular
   homocysteine [extracellular] <-> homocysteine [cytosol]
   Evidence: PMID 21749716

3202. Proton Diffusion
   H+ [extracellular] -> H+ [cytosol]
   Evidence: PMID 21749716 Closed in the default model.

3203. Core4 (Mucin O-Glycan) Export
   core 4 [Golgi apparatus] -> core 4 [extracellular]
   Evidence: PMID 25901891 Closed in the default model.

3204. Core5 (Mucin O-Glycan) Export
   core 5 [Golgi apparatus] -> core 5 [extracellular]
   Evidence: PMID 25901891 Closed in the default model.

3205. Core7 (Mucin O-Glycan) Export
   core 7 [Golgi apparatus] -> core 7 [extracellular]
   Evidence: PMID 25901891 Closed in the default model.

3206. Core8 (Mucin O-Glycan) Export
   core 8 [Golgi apparatus] -> core 8 [extracellular]
   Evidence: PMID 25901891 Closed in the default model.

3207. Dst_Antigen (Mucin O-Glycan) Export
   disialyl-T antigen [Golgi apparatus] -> disialyl-T antigen [extracellular]
   Evidence: PMID 25901891 Closed in the default model.

3208. De-Fuc Form of Pa6 (W/O Peptide Linkage) Transport, Lysosome to Extracellular
   de-Fuc form of PA6 (wo peptide linkage) [extracellular] <-> de-Fuc form of PA6 (wo peptide linkage) [cytosol]
   Evidence: PMID 25901891

3209. Stn_Antigen (Mucin O-Glycan) Export
   sialyl-Tn antigen [Golgi apparatus] -> sialyl-Tn antigen [extracellular]
   Evidence: PMID 25901891

3210. Transport of F1Alpha, Lysosomal, EC 6.2.1.2
   F1alpha [extracellular] <-> F1alpha [lysosome]

3211. Transport of F1Alpha, Golgi Apparatus
   F1alpha [extracellular] <-> F1alpha [Golgi apparatus]

3212. MAR08259
   F1alpha [Golgi apparatus] -> F1alpha [lysosome] Closed in the default model.

3213. Transport of gncore  1, Golgi Apparatus
   glcnac-alpha-1,4-core 1 [Golgi apparatus] -> glcnac-alpha-1,4-core 1 [cytosol] Closed in the default model.

3214. Extracellular Transport of gncore  1
   glcnac-alpha-1,4-core 1 [cytosol] -> glcnac-alpha-1,4-core 1 [extracellular] Closed in the default model.

3215. Transport of 3-(4-Hydroxyphenyl)Lactate, Mitochondrial
   4-hydroxyphenyllactate [cytosol] + H+ [cytosol] -> H+ [mitochondria] + 4-hydroxyphenyllactate [mitochondria] Closed in the default model.

3216. Transport of 3-Hydroxy-Isobutyrate, Mitochondrial
   3-hydroxyisobutyrate [mitochondria] -> 3-hydroxyisobutyrate [cytosol]

3217. Transport of 3-Hydroxy-2-Methylpropanoate, Diffusion, EC 3.1.1.4
   3-hydroxyisobutyrate [cytosol] <-> 3-hydroxyisobutyrate [extracellular]

3218. Transport of 3-Hydroxypropionate, Mitochondrial
   hydracrylate [cytosol] <-> hydracrylate [mitochondria]

3219. Transport of N-Acetyl-L-Glutamate, Mitochondrial, EC 6.2.1.2
   N-acetyl-L-glutamate [cytosol] -> N-acetyl-L-glutamate [mitochondria] Closed in the default model.

3220. Transport of L-Homoserine, Mitochondrial
   homoserine [mitochondria] -> homoserine [cytosol] Closed in the default model.

3221. Transport of Phosphatidyl Glycerol Phosphate, Mitochondrial, EC 6.2.1.2
   PGP-CL pool [mitochondria] <-> PGP-CL pool [cytosol]

3222. Transport of O-Methylhippurate, Extracellular
   O-methylhippurate [cytosol] -> O-methylhippurate [extracellular]
   Evidence: PMID 4436409 Closed in the default model.

3223. Transport of Prostaglandin E2, Mitochondrial
   prostaglandin E2 [mitochondria] -> prostaglandin E2 [cytosol] Closed in the default model.

3224. Transport of 5Alpha-Cholest-7-En-3Beta-Ol, Endoplasmatic Reticulum
   lathosterol [cytosol] <-> lathosterol [endoplasmic reticulum]

3225. Transport of Phosphatidylglycerol, Endoplasmatic Reticulum
   PG-CL pool [mitochondria] <-> PG-CL pool [cytosol]

3226. Phosphatidylglycerol Transport, EC 3.1.3.18
   PG-CL pool [extracellular] <-> PG-CL pool [cytosol]
   Evidence: PMID 2164460, 6290284

3227. Phosphatidylglycerol Transport by ABCa3
   ATP [cytosol] + H2O [cytosol] + PG-CL pool [cytosol] -> ADP [cytosol] + H+ [cytosol] + Pi [cytosol] + PG-CL pool [extracellular]
   Genes: ABCA3 Closed in the default model.

3228. Transport of Phosphorylase-Limit Dextrin
   glycogenin G4G4 [cytosol] -> glycogenin G4G4 [extracellular] Closed in the default model.

3229. Transport of 3Alpha, 7Alpha-Dihydroxy-5Beta-Cholestanate, Active Transport
   3alpha,7alpha-dihydroxy-5beta-cholestanate [cytosol] + ATP [cytosol] + H2O [cytosol] -> ADP [cytosol] + H+ [cytosol] + Pi [cytosol] + 3alpha,7alpha-dihydroxy-5beta-cholestanate [extracellular]
   Genes: ABCB11 or ABCC3 or ABCC11
   Evidence: PMID 19498215 Closed in the default model.

3230. Transport of 3Alpha, 7Alpha-Dihydroxy-5Beta-Cholestanate, Sodium Symport
   3alpha,7alpha-dihydroxy-5beta-cholestanate [cytosol] + Na+ [cytosol] <-> Na+ [extracellular] + 3alpha,7alpha-dihydroxy-5beta-cholestanate [extracellular]
   Genes: SLC10A1
   Evidence: PMID 19498215

3231. Transport of 3Alpha, 7Alpha, 12Alpha-Trihydroxy-5Beta-Cholestanoate, Active Transport
   3alpha,7alpha,12alpha-trihydroxy-5beta-cholestanate [cytosol] + ATP [cytosol] + H2O [cytosol] -> ADP [cytosol] + H+ [cytosol] + Pi [cytosol] + 3alpha,7alpha,12alpha-trihydroxy-5beta-cholestanate [extracellular]
   Genes: ABCB11 or ABCC3 or ABCC11
   Evidence: PMID 19498215 Closed in the default model.

3232. Transport of 3Alpha, 7Alpha, 12Alpha-Trihydroxy-5Beta-Cholestanoate, Sodium Symport
   3alpha,7alpha,12alpha-trihydroxy-5beta-cholestanate [cytosol] + Na+ [cytosol] <-> Na+ [extracellular] + 3alpha,7alpha,12alpha-trihydroxy-5beta-cholestanate [extracellular]
   Genes: SLC10A1
   Evidence: PMID 19498215

3233. Transport of 5Beta-Cholestane-3Alpha, 7Alpha, 26-Triol, Active Transport
   5beta-cholestane-3alpha,7alpha,26-triol [cytosol] + ATP [cytosol] + H2O [cytosol] -> ADP [cytosol] + H+ [cytosol] + Pi [cytosol] + 5beta-cholestane-3alpha,7alpha,26-triol [extracellular]
   Genes: ABCB11 or ABCC3 or ABCC11
   Evidence: PMID 19498215 Closed in the default model.

3234. Transport of 5Beta-Cholestane-3Alpha, 7Alpha, 26-Triol, Sodium Symport
   5beta-cholestane-3alpha,7alpha,26-triol [cytosol] + Na+ [cytosol] -> Na+ [extracellular] + 5beta-cholestane-3alpha,7alpha,26-triol [extracellular]
   Genes: SLC10A1
   Evidence: PMID 19498215 Closed in the default model.

3235. Transport of 7-Ketolithocholate, Active Transport
   ATP [cytosol] + H2O [cytosol] + 7-Ketolithocholate [cytosol] -> ADP [cytosol] + H+ [cytosol] + Pi [cytosol] + 7-Ketolithocholate [extracellular]
   Genes: ABCB11 or ABCC3 or ABCC11
   Evidence: PMID 19498215 Closed in the default model.

3236. Transport of 7-Ketolithocholate, Sodium Symport
   Na+ [cytosol] + 7-Ketolithocholate [cytosol] <-> Na+ [extracellular] + 7-Ketolithocholate [extracellular]
   Genes: SLC10A1
   Evidence: PMID 19498215

3237. Transport of Glycylleucine by the Apical Pept1 Amino Acid Transporters
   H+ [extracellular] + Glycylleucine [extracellular] -> H+ [cytosol] + Glycylleucine [cytosol]
   Genes: SLC15A1
   Evidence: PMID 7858848, 14965252, 14977407, 10330047 Closed in the default model.

3238. Hydrolysis of Glycylleucine
   H2O + Glycylleucine -> glycine + leucine  (cytosol)
   Genes: DPEP1 or CNDP2
   Evidence: PMID 4074331, 964683 Closed in the default model.

3239. Transport of Phenylpyruvate via Proton Symport
   H+ [extracellular] + phenylpyruvate [extracellular] <-> H+ [cytosol] + phenylpyruvate [cytosol]
   Genes: SLC16A7 or SLC16A3 or SLC16A1
   Evidence: PMID 4418160

3240. Transport of Phenylpyruvate via Proton Symport, Mitochondrial
   H+ [mitochondria] + phenylpyruvate [mitochondria] <-> H+ [cytosol] + phenylpyruvate [cytosol]
   Genes: MPC1 and MPC2
   Evidence: PMID 22883228, 25748677

3241. Transport 3-Methoxy-4-Hydroxymandelate, Extracellular
   vanillylmandelate [cytosol] -> vanillylmandelate [extracellular]
   Evidence: PMID 15317907

3242. Transport of Glyoxylate, Extracellular
   glyoxalate [cytosol] -> glyoxalate [extracellular]
   Evidence: PMID 17055076, 23966945

3243. 2-Methylbutyrylglycine Transport, Mitochondrial
   2-methylbutyrylglycine [mitochondria] -> 2-methylbutyrylglycine [cytosol]

3244. 3-Methyl-Crotonyl-Glycine Transport, Mitochondrial
   3-methylcrotonoylglycine [mitochondria] -> 3-methylcrotonoylglycine [cytosol] Closed in the default model.

3245. Isovalerylglycine Transport, Mitochondrial
   isovalerylglycine [mitochondria] -> isovalerylglycine [cytosol]

3246. Transport of N-Acetyl-Tyrosine into Cytosol
   N-Acetyl-Tyrosine [mitochondria] -> N-Acetyl-Tyrosine [cytosol]
   Evidence: PMID 7705801, 2507878, 11005799 Closed in the default model.

3247. Secretion of N-Acetyl-Tyrosine
   N-Acetyl-Tyrosine [cytosol] -> N-Acetyl-Tyrosine [extracellular]
   Evidence: PMID 7705801, 2507878, 11005799 Closed in the default model.

3248. Transport of Succinylacetone
   Succinylacetone [cytosol] -> Succinylacetone [extracellular]

3249. Transport of Acetyl-Vanilalanine
   N-Acetylvanilalanine [mitochondria] -> N-Acetylvanilalanine [cytosol] Closed in the default model.

3250. Secretion of Acetyl-Vanilalanine
   N-Acetylvanilalanine [cytosol] -> N-Acetylvanilalanine [extracellular] Closed in the default model.

3251. Secretion of Vanil-Lactate
   Vanil-Lactate [cytosol] -> Vanil-Lactate [extracellular] Closed in the default model.

3252. Transport of 2-Hydroxy-3-Methyl-Valerate
   2-Hydroxy-3-Methyl-Valerate [cytosol] -> 2-Hydroxy-3-Methyl-Valerate [extracellular] Closed in the default model.

3253. Transport of 2-Hydroxy-Isovalerate
   2-Hydroxy-Isovalerate [cytosol] <-> 2-Hydroxy-Isovalerate [extracellular]

3254. Transport of 2-Methyl-3-Hydroxy-Butyrate, Mitochondrial
   2-Methyl-3-Hydroxy-Butyrate [mitochondria] -> 2-Methyl-3-Hydroxy-Butyrate [cytosol] Closed in the default model.

3255. Transport of 2-Methyl-3-Hydroxy-Butyrate, Extracellular
   2-Methyl-3-Hydroxy-Butyrate [cytosol] -> 2-Methyl-3-Hydroxy-Butyrate [extracellular] Closed in the default model.

3256. Transport of 2-Methyl-3-Oxo-Valerate, Mitochondrial
   2-Methyl-3-Oxo-Valerate [mitochondria] -> 2-Methyl-3-Oxo-Valerate [cytosol] Closed in the default model.

3257. Transport of 2-Methyl-3-Hydroxy-Valerate
   2-Methyl-3-Hydroxy-Valerate [cytosol] -> 2-Methyl-3-Hydroxy-Valerate [extracellular] Closed in the default model.

3258. Transport of 3-Hydroxy-3-Methyl-Glutarate
   3-Hydroxy-3-Methyl-Glutarate [cytosol] -> 3-Hydroxy-3-Methyl-Glutarate [extracellular]

3259. Transport of 3-Methyl-Glutaconate, Mitochondrial
   3-Methyl-Glutaconate [mitochondria] -> 3-Methyl-Glutaconate [cytosol] Closed in the default model.

3260. Transport of 3-Methyl-Glutaconate, Extracellular
   3-Methyl-Glutaconate [cytosol] -> 3-Methyl-Glutaconate [extracellular] Closed in the default model.

3261. Transport of 3-Methyl-Glutarate
   3-Methyl-Glutarate [cytosol] -> 3-Methyl-Glutarate [extracellular] Closed in the default model.

3262. Transport of Propionyl-Glycine, Mitochondrial
   Propionyl-Glycine [mitochondria] -> Propionyl-Glycine [cytosol] Closed in the default model.

3263. Transport of Propionyl-Glycine, Extracellular
   Propionyl-Glycine [cytosol] -> Propionyl-Glycine [extracellular] Closed in the default model.

3264. Transport of Mevalonate-Lactone
   Mevalonate-Lactone [cytosol] -> Mevalonate-Lactone [extracellular]
   Evidence: PMID 11522061 Closed in the default model.

3265. Transport of Tiglylglycine, Mitochondrial
   Tiglyl Glycine [mitochondria] -> Tiglyl Glycine [cytosol] Closed in the default model.

3266. Transport of Tiglylglycine, Extracellular
   Tiglyl Glycine [cytosol] -> Tiglyl Glycine [extracellular] Closed in the default model.

3267. Transport of 3-Hydroxy-Glutarate, Mitochondrial
   3-Hydroxy-Glutarate [mitochondria] -> 3-Hydroxy-Glutarate [cytosol]
   Evidence: PMID 16573641, 18348873, 16111821

3268. Transport of 3-Hydroxy-Glutarate, Extracellular
   3-Hydroxy-Glutarate [cytosol] -> 3-Hydroxy-Glutarate [extracellular]
   Evidence: PMID 16573641, 18348873, 16111821

3269. Transport of Glutaconate, Mitochondrial
   Glutaconate [mitochondria] -> Glutaconate [cytosol]
   Evidence: PMID 15922108 Closed in the default model.

3270. Transport of Glutaconate, Extracellular
   Glutaconate [cytosol] -> Glutaconate [extracellular]
   Evidence: PMID 15922108 Closed in the default model.

3271. Transport of 3-Hydroxy-Isovalerate, Mitochondrial
   3-Hydroxyisovaleric Acid [mitochondria] -> 3-Hydroxyisovaleric Acid [cytosol]
   Evidence: PMID 4684367, 7116632 Closed in the default model.

3272. Transport of 3-Hydroxy-Isovalerate, Extracellular
   3-Hydroxyisovaleric Acid [cytosol] -> 3-Hydroxyisovaleric Acid [extracellular]
   Evidence: PMID 4684367, 7116632 Closed in the default model.

3273. Transport of 3-Hydroxy-Adipate, Peroxisomal
   3-Hydroxy-Adipate [peroxisome] -> 3-Hydroxy-Adipate [cytosol]
   Evidence: PMID 2739576 Closed in the default model.

3274. Transport of 3-Hydroxy-Adipate, Extracellular
   3-Hydroxy-Adipate [cytosol] -> 3-Hydroxy-Adipate [extracellular]
   Evidence: PMID 2739576 Closed in the default model.

3275. Transportof 3-Hydroxy-Sebacic Acid, Peroxisomal
   3-Hydroxy-Sebacic Acid [peroxisome] -> 3-Hydroxy-Sebacic Acid [cytosol]
   Evidence: PMID 8295400, 14708889, 1444166 Closed in the default model.

3276. Transport of 3-Hydroxy-Sebacic Acid, Extracellular, EC 2.3.1.1
   3-Hydroxy-Sebacic Acid [cytosol] -> 3-Hydroxy-Sebacic Acid [extracellular]
   Evidence: PMID 8295400, 14708889, 1444166 Closed in the default model.

3277. Transport of 3-Hydoxy-Suberic Acid, Peroxisomal
   3-Hydoxy-Suberic Acid [peroxisome] -> 3-Hydoxy-Suberic Acid [cytosol]
   Evidence: PMID 2001377 Closed in the default model.

3278. Transport of 3-Hydoxy-Suberic Acid, Extracellular
   3-Hydoxy-Suberic Acid [cytosol] -> 3-Hydoxy-Suberic Acid [extracellular]
   Evidence: PMID 2001377 Closed in the default model.

3279. Transport of 5-Hydroxy-Hexanoate, Extracellular, EC 2.6.1.2
   5-Hydroxyhexanoic Acid [cytosol] -> 5-Hydroxyhexanoic Acid [extracellular]
   Evidence: PMID 8371066 Closed in the default model.

3280. Transport of 7-Hydroxy-Octanoate, Extracellular
   7-Hydroxy-Octanoate [cytosol] -> 7-Hydroxy-Octanoate [extracellular]
   Evidence: PMID 8799296, 2094705 Closed in the default model.

3281. Transport of Ethylmalonic Acid
   Ethylmalonic Acid [cytosol] -> Ethylmalonic Acid [extracellular]
   Evidence: PMID 500826, 8283379, 22133302, 8725270 Closed in the default model.

3282. Transport of Hexanoyl-Glycine
   Hexanoyl-Glycine [cytosol] -> Hexanoyl-Glycine [extracellular]
   Evidence: PMID 500826, 8283379, 22133302, 8725270 Closed in the default model.

3283. Transport of Methyl-Succinate
   Methyl-Succinate [cytosol] -> Methyl-Succinate [extracellular]
   Evidence: PMID 8799296, 2094705 Closed in the default model.

3284. Transport of Suberyl-Glycine
   Suberyl-Glycine [cytosol] -> Suberyl-Glycine [extracellular]
   Evidence: PMID 2775902, 947635 Closed in the default model.

3285. Transport of 4-Hydroxy-Butyrate, Mitochondrial
   4-Hydroxy-Butyrate [mitochondria] -> 4-Hydroxy-Butyrate [cytosol]
   Evidence: PMID 9553943, 3126356

3286. Transport of 4-Hydroxy-Butyrate, Extracellular
   4-Hydroxy-Butyrate [cytosol] -> 4-Hydroxy-Butyrate [extracellular]
   Evidence: PMID 9553943, 3126356

3287. 1-Alkyl 2-Acylglycerol 3-Phosphocholine Transport, EC 3.6.3.44, 3.6.3.1
   1-alkyl-2-lysoglycerol-3-phosphocholine [cytosol] + ATP [cytosol] + H2O [cytosol] -> 1-alkyl-2-lysoglycerol-3-phosphocholine [extracellular] + ADP [cytosol] + H+ [cytosol] + Pi [cytosol]
   Genes: ABCB4 or ATP8B1 or ATP8B2 or ABCA1 or ATP10A
   Evidence: PMID 9070263, 11355874, 25947375 Closed in the default model.

3288. Transport of 1-Alkyl 2-Acteylglycerol 3-Phosphocholine, EC 3.6.3.44, 3.6.3.1
   2-acetyl-1-alkyl-sn-glycero-3-phosphocholine [cytosol] + ATP [cytosol] + H2O [cytosol] -> 2-acetyl-1-alkyl-sn-glycero-3-phosphocholine [extracellular] + ADP [cytosol] + H+ [cytosol] + Pi [cytosol]
   Genes: ABCB4 or ATP8B1 or ATP8B2 or ABCA1 or ATP10A
   Evidence: PMID 9070263, 11355874, 25947375 Closed in the default model.

3289. Transport of Sphingomyeline
   SM pool [cytosol] -> SM pool [extracellular] Closed in the default model.

3290. Extracellular Transport of Digalactosylceramidesulfate, Active Transport, EC 3.6.3.44
   ATP [cytosol] + digalactosylceramidesulfate [cytosol] + H2O [cytosol] -> ADP [cytosol] + digalactosylceramidesulfate [extracellular] + H+ [cytosol] + Pi [cytosol]
   Genes: ABCB1 or ABCC1 Closed in the default model.

3291. Extracellular Transport of Sphingomyeline, Active Transport, EC 3.6.3.44
   ATP [cytosol] + H2O [cytosol] + SM pool [cytosol] -> ADP [cytosol] + H+ [cytosol] + Pi [cytosol] + SM pool [extracellular]
   Genes: ABCB1 or ABCC1

3292. Transport of 2-Hydroxy-Glutarate, Extracellular
   2-Hydroxy-Glutarate [cytosol] -> 2-Hydroxy-Glutarate [extracellular]
   Evidence: PMID 16573641 Closed in the default model.

3293. Transport of Glutarate, Extracellular
   Glutarate [cytosol] -> Glutarate [extracellular] Closed in the default model.

3294. Transport of 7Z, 10Z-Hexadecadienoic Acid into Cytosol
   7Z,10Z-Hexadecadienoic Acid [mitochondria] + H+ [inner mitochondria] -> H+ [mitochondria] + 7Z,10Z-Hexadecadienoic Acid [cytosol]
   Genes: UCP1
   Evidence: PMID 20388489, 18628202, 11446442, 10428973 Closed in the default model.

3295. Transport of 7Z, 10Z-Hexadecadienoic Acid into Extracellular Space
   ATP [cytosol] + H2O [cytosol] + 7Z,10Z-Hexadecadienoic Acid [cytosol] -> ADP [cytosol] + H+ [cytosol] + Pi [cytosol] + 7Z,10Z-Hexadecadienoic Acid [extracellular]
   Evidence: PMID 24653705, 9831619, 5555776, 23104810 Closed in the default model.

3296. Transport of 7, 10, 13-Hexadecatrienoic Acid into Cytosol
   (Z,Z,Z)-7,10,13-Hexadecatrienoic Acid [mitochondria] + H+ [inner mitochondria] -> H+ [mitochondria] + (Z,Z,Z)-7,10,13-Hexadecatrienoic Acid [cytosol]
   Genes: UCP1
   Evidence: PMID 20388489, 18628202, 11446442, 10428973 Closed in the default model.

3297. Transport of 7, 10, 13-Hexadecatrienoic Acid into Extracellular Space
   ATP [cytosol] + H2O [cytosol] + (Z,Z,Z)-7,10,13-Hexadecatrienoic Acid [cytosol] -> ADP [cytosol] + H+ [cytosol] + Pi [cytosol] + (Z,Z,Z)-7,10,13-Hexadecatrienoic Acid [extracellular]
   Evidence: PMID 24653705, 9831619, 5555776, 23104810 Closed in the default model.

3298. Transport of Trans-Delta-2-Heptadecanoic Acid, Mitochondrial
   Trans-Delta-2-Heptadecanoic Acid [mitochondria] + H+ [inner mitochondria] -> H+ [mitochondria] + Trans-Delta-2-Heptadecanoic Acid [cytosol]
   Genes: UCP1
   Evidence: PMID 20388489, 18628202, 11446442, 10428973 Closed in the default model.

3299. Transport of Trans-Delta-2-Heptadecanoic Acid, Extracellular
   ATP [cytosol] + H2O [cytosol] + Trans-Delta-2-Heptadecanoic Acid [cytosol] -> ADP [cytosol] + H+ [cytosol] + Pi [cytosol] + Trans-Delta-2-Heptadecanoic Acid [extracellular]
   Evidence: PMID 24653705, 9831619, 5555776, 23104810 Closed in the default model.

3300. Transport of Trans, Cis, Cis-2, 11, 14-Eicosatrienoic Acid
   ATP [cytosol] + H2O [cytosol] + Trans,Cis,Cis-2,11,14-Eicosatrienoic Acid [cytosol] -> ADP [cytosol] + H+ [cytosol] + Pi [cytosol] + Trans,Cis,Cis-2,11,14-Eicosatrienoic Acid [extracellular] Closed in the default model.

3301. Transport of 5, 8, 11, 14, 17-Eicosapentenoic Acid, Mitochondrial
   5,8,11,14,17-Eicosapentenoic Acid [mitochondria] + H+ [inner mitochondria] -> H+ [mitochondria] + 5,8,11,14,17-Eicosapentenoic Acid [cytosol]
   Genes: UCP1
   Evidence: PMID 20388489, 18628202, 11446442, 10428973 Closed in the default model.

3302. Transport of 5, 8, 11, 14, 17-Eicosapentenoic Acid, Extracellular Space
   ATP [cytosol] + H2O [cytosol] + 5,8,11,14,17-Eicosapentenoic Acid [cytosol] -> ADP [cytosol] + H+ [cytosol] + Pi [cytosol] + 5,8,11,14,17-Eicosapentenoic Acid [extracellular]
   Evidence: PMID 24653705, 9831619, 5555776, 23104810 Closed in the default model.

3303. Transport of Androst-4-Ene-3, 17-Dione, Extracellular
   4-androstene-3,17-dione [cytosol] + ATP [cytosol] + H2O [cytosol] -> ADP [cytosol] + H+ [cytosol] + Pi [cytosol] + 4-androstene-3,17-dione [extracellular]
   Genes: ABCB1
   Evidence: PMID 15290871

3304. Transport of 5Alpha-Androstane-3Alpha, 17Beta-Diol, Extracellular
   5alpha-androstane-3alpha,17beta-diol [cytosol] + ATP [cytosol] + H2O [cytosol] -> ADP [cytosol] + H+ [cytosol] + Pi [cytosol] + 5alpha-androstane-3alpha,17beta-diol [extracellular]
   Genes: ABCB1
   Evidence: PMID 15290871

3305. Transport of 2-Hydroxyestradiol-17Beta, Extracellular
   2-hydroxyestradiol-17beta [cytosol] + ATP [cytosol] + H2O [cytosol] -> ADP [cytosol] + H+ [cytosol] + Pi [cytosol] + 2-hydroxyestradiol-17beta [extracellular]
   Genes: ABCB1
   Evidence: PMID 15290871 Closed in the default model.

3306. Transport of 2-Methoxyestrone, Extracellular
   2-methoxyestrone [cytosol] + ATP [cytosol] + H2O [cytosol] -> ADP [cytosol] + H+ [cytosol] + Pi [cytosol] + 2-methoxyestrone [extracellular]
   Genes: ABCB1
   Evidence: PMID 15290871 Closed in the default model.

3307. Transport of 2-Methoxyestradiol-17Beta, Extracellular
   2-methoxyestradiol-17beta [cytosol] + ATP [cytosol] + H2O [cytosol] -> ADP [cytosol] + H+ [cytosol] + Pi [cytosol] + 2-methoxyestradiol-17beta [extracellular]
   Genes: ABCB1
   Evidence: PMID 15290871

3308. Transport of 21-Hydroxyallopregnanolone, Extracellular
   21-hydroxyallopregnanolone [cytosol] + ATP [cytosol] + H2O [cytosol] -> ADP [cytosol] + H+ [cytosol] + Pi [cytosol] + 21-hydroxyallopregnanolone [extracellular]
   Genes: ABCB1
   Evidence: PMID 15290871

3309. Transport of 11-Deoxycortisol, Extracellular
   11-deoxycortisol [cytosol] + ATP [cytosol] + H2O [cytosol] -> ADP [cytosol] + H+ [cytosol] + Pi [cytosol] + 11-deoxycortisol [extracellular]
   Genes: ABCB1
   Evidence: PMID 15290871

3310. Transport of 11-Deoxycorticosterone, Extracellular
   11-deoxycorticosterone [cytosol] + ATP [cytosol] + H2O [cytosol] -> ADP [cytosol] + H+ [cytosol] + Pi [cytosol] + 11-deoxycorticosterone [extracellular]
   Genes: ABCB1
   Evidence: PMID 15290871

3311. Transport of Pregnenolone, Extracellular
   ATP [cytosol] + H2O [cytosol] + pregnenolone [cytosol] -> ADP [cytosol] + H+ [cytosol] + Pi [cytosol] + pregnenolone [extracellular]
   Genes: ABCB1
   Evidence: PMID 15290871

3312. Transport of Allopregnanolone, Extracellular
   allopregnanolone [cytosol] + ATP [cytosol] + H2O [cytosol] -> ADP [cytosol] + H+ [cytosol] + Pi [cytosol] + allopregnanolone [extracellular]
   Genes: ABCB1
   Evidence: PMID 15290871

3313. Transport of 17Alpha-Hydroxyprogesterone, Extracellular
   17alpha-hydroxyprogesterone [cytosol] + ATP [cytosol] + H2O [cytosol] -> ADP [cytosol] + H+ [cytosol] + Pi [cytosol] + 17alpha-hydroxyprogesterone [extracellular]
   Genes: ABCB1
   Evidence: PMID 15290871

3314. Transport of 17Alpha-Hydroxypregnenolone, Extracellular
   17alpha-hydroxypregnenolone [cytosol] + ATP [cytosol] + H2O [cytosol] -> ADP [cytosol] + H+ [cytosol] + Pi [cytosol] + 17alpha-hydroxypregnenolone [extracellular]
   Genes: ABCB1
   Evidence: PMID 15290871

3315. Transport of 5Alpha-Pregnane-3, 20-Dione, Extracellular
   5alpha-pregnane-3,20-dione [cytosol] + ATP [cytosol] + H2O [cytosol] -> ADP [cytosol] + H+ [cytosol] + Pi [cytosol] + 5alpha-pregnane-3,20-dione [extracellular]
   Genes: ABCB1
   Evidence: PMID 15290871

3316. Transport of Pregnenolone Sulfate, Extracellular
   ATP [cytosol] + H2O [cytosol] + pregnenolone sulfate [cytosol] -> ADP [cytosol] + H+ [cytosol] + Pi [cytosol] + pregnenolone sulfate [extracellular]
   Genes: ABCB1
   Evidence: PMID 15290871

3317. Transport of 17Alpha-Hydroxypregnenolone Sulfate, Extracellular
   17alpha-hydroxypregnenolone sulfate [cytosol] + ATP [cytosol] + H2O [cytosol] -> ADP [cytosol] + H+ [cytosol] + Pi [cytosol] + 17alpha-hydroxypregnenolone sulfate [extracellular]
   Genes: ABCB1
   Evidence: PMID 15290871

3318. Transport (ATP-Dependent) into Extracellular Space, EC 3.6.3.44
   4-hydroxy-2-nonenal [cytosol] + ATP [cytosol] + H2O [cytosol] -> ADP [cytosol] + H+ [cytosol] + Pi [cytosol] + 4-hydroxy-2-nonenal [extracellular]
   Genes: ABCC1
   Evidence: PMID 17121932

3319. Transport by Glut-5 Transporter into Extracellular Space
   D-glucarate [extracellular] -> D-glucarate [cytosol]
   Genes: SLC2A5
   Evidence: PMID 23084044 Closed in the default model.

3320. 2-Hydroxyphenylacetate Proton Symport, Cytosol, EC 3.6.3.44
   2-hydroxyphenylacetate [cytosol] + H+ [cytosol] <-> H+ [extracellular] + 2-hydroxyphenylacetate [extracellular]
   Genes: SLC16A1
   Evidence: PMID 15686408

3321. N (8)-Acetylspermidinium Transport, Cytosol
   N8-acetylspermidine [cytosol] <-> N8-acetylspermidine [extracellular]
   Genes: SLC22A1
   Evidence: PMID 23851697

3322. Facilitated Diffusion Through Uniport Oct1 into Extracellular Space, EC 3.6.3.44
   N-methylhistamine [cytosol] -> N-methylhistamine [extracellular]
   Genes: SLC22A3
   Evidence: PMID 12883891, 16648665 Closed in the default model.

3323. Facilitated Diffusion Through Uniport Oct2 into Extracellular Space
   N-methylsalsolinol [cytosol] -> N-methylsalsolinol [extracellular]
   Genes: SLC22A2
   Evidence: PMID 17460754 Closed in the default model.

3324. Facilitated Diffusion Through Uniport Oct2 into Extracellular Space, EC 3.6.3.44
   salsolinol [cytosol] <-> salsolinol [extracellular]
   Genes: SLC22A2
   Evidence: PMID 17460754

3325. Transport by Monocarboxylate Transporter-2 into Extracellular Space
   H+ [extracellular] + 2-oxobutyrate [extracellular] <-> 2-oxobutyrate [cytosol] + H+ [cytosol]
   Genes: SLC16A7
   Evidence: PMID 9786900, 17502341

3326. MAR05348
   2-oxobutyrate [cytosol] + H+ [cytosol] -> 2-oxobutyrate [mitochondria] + H+ [mitochondria]
   Genes: SLC16A8 or SLC16A6 or SLC16A7 or SLC16A3 or SLC16A1 or SLC16A4 or SLC16A5
   Evidence: PMID 12107270, 12739169, 12829793, 17245649, 18375207, 8476015, 8557697, 9786900

3327. MAR05349
   2-oxobutyrate [mitochondria] + H+ [inner mitochondria] -> 2-oxobutyrate [cytosol] + H+ [mitochondria]
   Genes: SLC16A8 or SLC16A6 or SLC16A7 or SLC16A3 or SLC16A1 or SLC16A4 or SLC16A5
   Evidence: PMID 17603022, 6240978, 7876265 Closed in the default model.

3328. Transport by ABCg2 into Extracellular Space, EC 3.6.3.44
   ATP [cytosol] + H2O [cytosol] + protoporphyrin [cytosol] -> ADP [cytosol] + H+ [cytosol] + Pi [cytosol] + protoporphyrin [extracellular]
   Genes: ABCG2
   Evidence: PMID 20705604

3329. Tyraminium Proton Symport, Cytosol, EC 3.6.3.44
   H+ [cytosol] + tyramine [cytosol] -> H+ [extracellular] + tyramine [extracellular]
   Genes: SLC29A4
   Evidence: PMID 16099839 Closed in the default model.

3330. Tyraminium Transport, Cytosol, EC 3.6.3.44
   tyramine [cytosol] <-> tyramine [extracellular]
   Genes: SLC22A2 or SLC22A3 or SLC22A1
   Evidence: PMID 16722235

3331. Tryptaminium Transport, Cytosol
   H+ [cytosol] + tryptamine [cytosol] -> H+ [extracellular] + tryptamine [extracellular]
   Genes: SLC29A4
   Evidence: PMID 16099839, 22396231 Closed in the default model.

3332. Transport by Pmat Transporter into Extracellular Space, EC 3.6.3.44
   H+ [cytosol] + N-methylsalsolinol [cytosol] -> H+ [extracellular] + N-methylsalsolinol [extracellular]
   Genes: SLC29A4
   Evidence: PMID 26376205 Closed in the default model.

3333. Transport in via Sodium Symport into Extracellular Space
   Na+ [extracellular] + selenomethionine [extracellular] -> Na+ [cytosol] + selenomethionine [cytosol]
   Genes: (CLTRN and SLC6A19) or (ACE2 and SLC6A19) or SLC38A1 or SLC38A2 or SLC22A5 or SLC6A14
   Evidence: PMID 2723818 Closed in the default model.

3334. Assumed Passive Diffusion into Extracellular Space
   selenomethionine [extracellular] <-> selenomethionine [cytosol]

3335. Transport (ATP-Dependent) into Extracellular Space
   5(S)-HEPE [cytosol] + ATP [cytosol] + H2O [cytosol] -> ADP [cytosol] + H+ [cytosol] + Pi [cytosol] + 5(S)-HEPE [extracellular]
   Genes: ABCC1 or ABCC4
   Evidence: PMID 18353444, 23945567

3336. Transport (ATP-Dependent) into Extracellular Space, EC 3.6.3.44
   5,15-DiHETE [cytosol] + ATP [cytosol] + H2O [cytosol] -> ADP [cytosol] + H+ [cytosol] + Pi [cytosol] + 5,15-DiHETE [extracellular]
   Genes: ABCC1 or ABCC4
   Evidence: PMID 18353444, 23945567

3337. Transport (ATP-Dependent) into Extracellular Space
   15-deoxy-prostaglandin J2 [cytosol] + ATP [cytosol] + H2O [cytosol] -> ADP [cytosol] + H+ [cytosol] + Pi [cytosol] + 15-deoxy-prostaglandin J2 [extracellular]
   Genes: ABCC1 or ABCC4
   Evidence: PMID 12835412, 18353444 Closed in the default model.

3338. Transport (ATP-Dependent) into Extracellular Space, EC 3.6.3.44
   11-dehydro-thromboxane B2 [cytosol] + ATP [cytosol] + H2O [cytosol] -> ADP [cytosol] + H+ [cytosol] + Pi [cytosol] + 11-dehydro-thromboxane B2 [extracellular]
   Genes: ABCC1 or ABCC4
   Evidence: PMID 12835412, 18353444

3339. Transport by Ent1/Ent2 into Extracellular Space
   quinonoid dihydrobiopterin [extracellular] <-> quinonoid dihydrobiopterin [cytosol]
   Genes: SLC29A1 or SLC29A2
   Evidence: PMID 20956085

3340. Export Mediated by ATP Binding Cassette (ABC) Transporters, EC 3.6.3.44
   ATP [cytosol] + H2O [cytosol] + sphingosine-1-phosphate [cytosol] -> ADP [cytosol] + H+ [cytosol] + Pi [cytosol] + sphingosine-1-phosphate [extracellular]
   Genes: ABCC1 or ABCA1

3341. Facilitated Diffusion Through Uniport Octs Transporters into Extracellular Space
   1,3-diaminopropane [cytosol] <-> 1,3-diaminopropane [extracellular]
   Genes: SLC22A2 or SLC22A3 or SLC22A1
   Evidence: PMID 23458604, 21128598

3342. (3, 4-Dihydroxyphenyl)Acetate (Dopac) Transport, Cytosol
   3,4-dihydroxyphenylacetate [cytosol] <-> 3,4-dihydroxyphenylacetate [extracellular]
   Genes: SLC22A8 or SLC22A6
   Evidence: PMID 14737013

3343. 3, 4-Dihydroxymandelate Transport, Cytosol
   3,4-dihydroxymandelate [cytosol] <-> 3,4-dihydroxymandelate [extracellular]
   Genes: SLC22A8 or SLC22A6
   Evidence: PMID 14737013

3344. 5-Methoxytryptophol Transport, Cytosol
   5-methoxytryptophol [cytosol] <-> 5-methoxytryptophol [extracellular]
   Genes: SLC22A8 or SLC22A6
   Evidence: PMID 14737013

3345. Transport of Isobutyrylglycine into Cytosol
   isobutyrylglycine [mitochondria] -> isobutyrylglycine [cytosol]
   Evidence: PMID 20836999

3346. Transport of Isobutyrylglycine into Extracellular Space, EC 3.1.2.2
   isobutyrylglycine [cytosol] -> isobutyrylglycine [extracellular]
   Evidence: PMID 20836999

3347. Transport of N-Acetyl-L-Cysteine into Cytosol
   N-acetyl-L-cysteine [mitochondria] <-> N-acetyl-L-cysteine [cytosol]

3348. Transport of N-Acetyl-L-Cysteine into Extracellular Space
   N-acetyl-L-cysteine [cytosol] <-> N-acetyl-L-cysteine [extracellular]

3349. Transport of Trans-4-Coumarate, Mitochondrial
   4-coumarate [mitochondria] -> 4-coumarate [cytosol] Closed in the default model.

3350. Transport of 4-Hydroxybenzoate, Extracellular Space
   4-hydroxybenzoate [cytosol] -> 4-hydroxybenzoate [extracellular]

3351. Transport of Succinic Semialdehyde, Mitochondrial
   succinate semialdehyde [mitochondria] <-> succinate semialdehyde [cytosol]

3352. Transport of Succinic Semialdehyde, Extracellular Space, EC 3.1.2.2
   succinate semialdehyde [cytosol] <-> succinate semialdehyde [extracellular]

3353. Transport of 15(R)-HEPE, Endoplasmatic Reticulum, Active Transport
   15(R)-HEPE [endoplasmic reticulum] + ATP [endoplasmic reticulum] + H2O [endoplasmic reticulum] -> 15(R)-HEPE [cytosol] + ADP [endoplasmic reticulum] + H+ [endoplasmic reticulum] + Pi [endoplasmic reticulum]
   Evidence: PMID 24653705, 9831619, 5555776, 23104810 Closed in the default model.

3354. Transport of 15(R)-HEPE, Extracellular Space, Active Transport, EC 3.1.2.2
   15(R)-HEPE [cytosol] + ATP [cytosol] + H2O [cytosol] -> ADP [cytosol] + H+ [cytosol] + Pi [cytosol] + 15(R)-HEPE [extracellular]
   Evidence: PMID 24653705, 9831619, 5555776, 23104810

3355. Transport of Succinic Semialdehyde, Mitochondrial
   ecgonine-methyl ester [endoplasmic reticulum] -> ecgonine-methyl ester [cytosol] Closed in the default model.

3356. Transport of Succinic Semialdehyde, Extracellular Space
   ecgonine-methyl ester [cytosol] <-> ecgonine-methyl ester [extracellular]

3357. Transport of 12 Hydroxy Arachidonic Acid, Endoplasmatic Reticulum, Active Transport
   12-hydroxy-arachidonate [endoplasmic reticulum] + ATP [endoplasmic reticulum] + H2O [endoplasmic reticulum] -> ADP [endoplasmic reticulum] + H+ [endoplasmic reticulum] + Pi [endoplasmic reticulum] + 12-hydroxy-arachidonate [cytosol]
   Evidence: PMID 9831619, 5555776, 23104810

3358. Transport of 12 Hydroxy Arachidonic Acid, Extracellular Space, Active Transport
   ATP [cytosol] + H2O [cytosol] + 12-hydroxy-arachidonate [cytosol] -> ADP [cytosol] + H+ [cytosol] + Pi [cytosol] + 12-hydroxy-arachidonate [extracellular]
   Evidence: PMID 9831619, 5555776, 23104810

3359. Transport of 18 Hydroxy Arachidonic Acid, Endoplasmatic Reticulum, Active Transport
   18-hydroxy-arachidonate [endoplasmic reticulum] + ATP [endoplasmic reticulum] + H2O [endoplasmic reticulum] -> ADP [endoplasmic reticulum] + H+ [endoplasmic reticulum] + Pi [endoplasmic reticulum] + 18-hydroxy-arachidonate [cytosol]
   Evidence: PMID 9831619, 5555776, 23104810

3360. Transport of 18 Hydroxy Arachidonic Acid, Extracellular Space, Active Transport
   ATP [cytosol] + H2O [cytosol] + 18-hydroxy-arachidonate [cytosol] -> ADP [cytosol] + H+ [cytosol] + Pi [cytosol] + 18-hydroxy-arachidonate [extracellular]
   Evidence: PMID 9831619, 5555776, 23104810

3361. Transport of Squalene, Endoplasmatic Reticulum, within Chylomicron
   squalene [endoplasmic reticulum] -> squalene [cytosol]
   Evidence: PMID 10998465 Closed in the default model.

3362. Transport of Squalene, Extracellular Space, within Chylomicron
   squalene [cytosol] -> squalene [extracellular]
   Evidence: PMID 10998465

3363. Transport of 5-Guanidino-2-Oxopentanoic Acid, Peroxisomal
   5-guanidino-2-oxopentanoate [peroxisome] <-> 5-guanidino-2-oxopentanoate [cytosol]

3364. Transport of 5-Guanidino-2-Oxopentanoic Acid, Extracellular
   5-guanidino-2-oxopentanoate [cytosol] <-> 5-guanidino-2-oxopentanoate [extracellular]

3365. Transport of 3Beta-Hydroxyandrost-5-En-17-One
   ATP [cytosol] + dehydroepiandrosterone [cytosol] + H2O [cytosol] -> ADP [cytosol] + H+ [cytosol] + Pi [cytosol] + dehydroepiandrosterone [extracellular]
   Evidence: PMID 15448171

3366. Transport of 16Alpha-Hydroxydehydroepiandrosterone, Endoplasmatic Reticulum
   16alpha-hydroxydehydroepiandrosterone [endoplasmic reticulum] + ATP [cytosol] + H2O [cytosol] -> ADP [cytosol] + H+ [cytosol] + Pi [cytosol] + 16alpha-hydroxydehydroepiandrosterone [cytosol]
   Evidence: PMID 15290871 Closed in the default model.

3367. Transport of 16Alpha-Hydroxydehydroepiandrosterone, Extracellular
   ATP [cytosol] + H2O [cytosol] + 16alpha-hydroxydehydroepiandrosterone [cytosol] -> ADP [cytosol] + H+ [cytosol] + Pi [cytosol] + 16alpha-hydroxydehydroepiandrosterone [extracellular]
   Genes: ABCB1
   Evidence: PMID 15290871 Closed in the default model.

3368. Transport of 5Alpha-Androstane-3, 17-Dione, Endoplasmatic Reticulum
   5alpha-androstane-3,17-dione [endoplasmic reticulum] + ATP [cytosol] + H2O [cytosol] -> 5alpha-androstane-3,17-dione [cytosol] + ADP [cytosol] + H+ [cytosol] + Pi [cytosol]
   Evidence: PMID 15290871

3369. Transport of 5Alpha-Androstane-3, 17-Dione, Extracellular
   5alpha-androstane-3,17-dione [cytosol] + ATP [cytosol] + H2O [cytosol] -> ADP [cytosol] + H+ [cytosol] + Pi [cytosol] + 5alpha-androstane-3,17-dione [extracellular]
   Genes: ABCB1
   Evidence: PMID 15290871